Klebsiella_variicola_Metacyc (JunGeng/Microbiota-D3): sucrose degradation III (sucrose invertase)
Organism: Klebsiella variicola
3 reactions and 8 genes.

1. glucokinase;alpha-D-glucopyranose 6-kinase;ATP:D-glucose 6-phosphotransferase;hexokinase, EC 2.7.1.1, 2.7.1.2
   ATP + D-Glucose => ADP + D-glucose-6-phosphate + H+  (system)
   Genes: WP_012540954.1 or WP_022064638.1 or WP_032691385.1 or WP_040973920.1

2. phosphohexose isomerase;phosphoglucose isomerase;glucose-6-phosphate isomerase;Glucose-6-phosphate isomerase;glucose 6-phosphate isomerase, EC 5.3.1.9
   D-glucose-6-phosphate <=> beta-D-fructofuranose 6-phosphate  (system)
   Genes: WP_008807317.1

3. fructokinase;ATP:D-fructose 6-phosphotransferase;manno(fructo)kinase, EC 2.7.1.4
   ATP + beta-D-fructofuranose => ADP + beta-D-fructofuranose 6-phosphate + H+  (system)
   Genes: WP_012540756.1 or WP_032753741.1 or WP_038422210.1